Nicotinate and nicotinamide metabolism in Anaerostipes hadrus 2 (metagenomic species pangenome msp_0554)
Subsystem of Gut microbiome atlas model msp_0554, a genome-scale metabolic model of Anaerostipes hadrus 2 (metagenomic species pangenome msp_0554). It holds 16 reactions.
The model file names no subsystems; reactions are grouped by the subsystem or pathway that their identifiers have in BiGG, VMH, KEGG or MetaCyc, so a group may be only a fragment of its pathway.

1. NAD+ phosphohydrolase, EC 3.6.1.22, 3.6.1.9
   H2O + NAD -> AMP + Nicotinamide ribonucleotide  (cytosol)

2. ATP:nicotinamide-nucleotide adenylyltransferase, EC 2.7.7.1, 2.7.7.18
   ATP + Nicotinamide ribonucleotide <-> NAD + PPi  (cytosol)

3. Nicotinamide-D-ribonucleotide amidohydrolase, EC 3.5.1.42
   H2O + Nicotinamide ribonucleotide -> NH3 + Nicotinate ribonucleotide  (cytosol)

4. Nicotinate D-ribonucleotide:pyrophosphate phosphoribosyltransferase, EC 2.4.2.11
   PPi + Nicotinate ribonucleotide <-> H+ + PRPP + Niacin  (cytosol)

5. Nicotinate-nucleotide:pyrophosphate phosphoribosyltransferase, EC 2.4.2.19
   CO2 + PPi + Nicotinate ribonucleotide <-> 2 H+ + PRPP + Quinolinate  (cytosol)

6. Nicotinate D-ribonucleoside:orthophosphate ribosyltransferase, EC 2.4.2.1
   Phosphate + Nicotinate D-ribonucleoside <-> Niacin + Ribose 1-phosphate  (cytosol)

7. N-Ribosylnicotinamide:orthophosphate ribosyltransferase, EC 2.4.2.1
   Phosphate + N-Ribosylnicotinamide <-> Nicotinamide + Ribose 1-phosphate  (cytosol)

8. Nicotinamide amidohydrolase, EC 3.5.1.19
   H2O + Nicotinamide -> NH3 + Niacin  (cytosol)

9. ATP:nicotinamide-nucleotide adenylyltransferase, EC 2.7.7.1, 2.7.7.18
   ATP + Nicotinate ribonucleotide <-> PPi + Deamido-NAD  (cytosol)

10. Deamido-NAD+:L-glutamine amido-ligase (AMP-forming), EC 6.3.5.1
   H2O + ATP + L-Glutamine + Deamido-NAD -> NAD + PPi + AMP + L-Glutamate  (cytosol)

11. Deamino-NAD+ nucleotidohydrolase, EC 3.6.1.9, 3.6.1.22
   H2O + Deamido-NAD -> AMP + Nicotinate ribonucleotide  (cytosol)

12. Nicotinate D-ribonucleotide phosphohydrolase, EC 3.1.3.5
   H2O + Nicotinate ribonucleotide -> Phosphate + H+ + Nicotinate D-ribonucleoside  (cytosol)

13. Nicotinamide ribonucleotide phosphohydrolase, EC 3.1.3.5
   H2O + Nicotinamide ribonucleotide -> Phosphate + H+ + N-Ribosylnicotinamide  (cytosol)

14. ATP:NAD+ 2'-phosphotransferase, EC 2.7.1.23
   ATP + NAD -> NADP + ADP  (cytosol)

15. L-aspartate oxidase, EC 1.4.3.16
   O2 + L-Aspartate -> H2O2 + H+ + Iminoaspartate  (cytosol)

16. quinolinate synthase, EC 2.5.1.72
   Glycerone-phosphate + Iminoaspartate -> 2 H2O + Phosphate + H+ + Quinolinate  (cytosol)